CFT073 (PaulineGHG/aucomana): pyridine nucleotide cycling (plants)
Organism: an organism or community that the file does not name
7 reactions and 14 genes.

reaction | equation | compartment | EC | gene rule | PMID
NADPYROPHOSPHAT-RXN: NADH pyrophosphatase | NAD+ + H2O -> AMP + β-nicotinamide D-ribonucleotide + 2 H+ | cytosol | - | c4953 | -
RXN-5841: Nicotinamide ribonucleotide phosphohydrolase | β-nicotinamide D-ribonucleotide + H2O -> 1-(β-D ribofuranosyl)nicotinamide + phosphate | cytosol | - | (c2832) or (c5454) or (c4898) or (c4895) or (c0600) or (c4898 and c4896 and c4895) or (c3311) | -
RXN-8441: N-Ribosylnicotinamide ribohydrolase | 1-(β-D ribofuranosyl)nicotinamide + H2O -> D-ribofuranose + nicotinamide + H+ | cytosol | - | c0735 | -
NICOTINAMID-RXN: Pyrazinamidase/nicotinamidase | nicotinamide + H2O -> ammonium + nicotinate | cytosol | - | (c2172) or (c4769) | -
NICOTINATEPRIBOSYLTRANS-RXN: Nicotinate phosphoribosyltransferase | nicotinate + ATP + 5-phospho-α-D-ribose 1-diphosphate + H2O -> β-nicotinate D-ribonucleotide + diphosphate + ADP + phosphate | cytosol | - | c1073 | -
NICONUCADENYLYLTRAN-RXN: Nicotinate-nucleotide adenylyltransferase | β-nicotinate D-ribonucleotide + ATP + H+ -> nicotinate adenine dinucleotide + diphosphate | cytosol | - | c0730 | -
NAD-SYNTH-GLN-RXN: NH(3)-dependent NAD(+) synthetase | ATP + L-glutamine + nicotinate adenine dinucleotide + H2O -> H+ + L-glutamate + AMP + diphosphate + NAD+ | cytosol | - | c2139 | -